A KEGG organism pathway
Organism: Acidovorax carolinensis P4 (Prokaryotes > Bacteria > Betaproteobacteria > Acidovorax)
The steps and any description are KEGG's general ones. This genome's genes are matched to them by orthology.
Only part of this genome's gene assignments is listed here.

## Reaction sequence 1 (genes listed for only part of it)
1) L-Aspartate => 4-Phospho-L-aspartate. ATP + L-Aspartate <=> ADP + 4-Phospho-L-aspartate (R00480, EC 2.7.2.4). Catalysed by aspartate kinase: CBP36_07075.
2) 4-Phospho-L-aspartate => L-Aspartate 4-semialdehyde. L-Aspartate 4-semialdehyde + Orthophosphate + NADP+ <=> 4-Phospho-L-aspartate + NADPH + H+ (R02291, EC 1.2.1.11). Catalysed by aspartate-semialdehyde dehydrogenase: CBP36_14240.
3) L-Aspartate 4-semialdehyde => (2S,4S)-4-Hydroxy-2,3,4,5-tetrahydrodipicolinate. Reaction R10147.
4) (2S,4S)-4-Hydroxy-2,3,4,5-tetrahydrodipicolinate => 2,3,4,5-Tetrahydrodipicolinate. 2,3,4,5-Tetrahydrodipicolinate + NAD+ + H2O <=> (2S,4S)-4-Hydroxy-2,3,4,5-tetrahydrodipicolinate + NADH + H+ (R04198, EC 1.17.1.8). Catalysed by 4-hydroxy-tetrahydrodipicolinate reductase: CBP36_17905. Alternatively: 2,3,4,5-Tetrahydrodipicolinate + NADP+ + H2O <=> (2S,4S)-4-Hydroxy-2,3,4,5-tetrahydrodipicolinate + NADPH + H+ (R04199, EC 1.17.1.8). Catalysed by 4-hydroxy-tetrahydrodipicolinate reductase: CBP36_17905.
5) 2,3,4,5-Tetrahydrodipicolinate => N-Succinyl-2-L-amino-6-oxoheptanedioate. Reaction R04365.
6) N-Succinyl-2-L-amino-6-oxoheptanedioate <=> N-Succinyl-LL-2,6-diaminoheptanedioate. N-Succinyl-LL-2,6-diaminoheptanedioate + 2-Oxoglutarate <=> N-Succinyl-2-L-amino-6-oxoheptanedioate + L-Glutamate (R04475, EC 2.6.1.17). Catalysed by acetylornithine/N-succinyldiaminopimelate aminotransferase: CBP36_05245; N-succinyldiaminopimelate aminotransferase: CBP36_09350.
7) N-Succinyl-LL-2,6-diaminoheptanedioate => LL-2,6-Diaminoheptanedioate. Reaction R02734.
8) LL-2,6-Diaminoheptanedioate <=> meso-2,6-Diaminoheptanedioate (R02735, EC 5.1.1.7). Catalysed by diaminopimelate epimerase: CBP36_03360.
9) meso-2,6-Diaminoheptanedioate => L-Lysine. meso-2,6-Diaminoheptanedioate <=> L-Lysine + CO2 (R00451, EC 4.1.1.20). Catalysed by diaminopimelate decarboxylase: CBP36_04555, CBP36_17370.

## Further reactions
* 2-Oxoadipate <=> L-2-Aminoadipate. L-2-Aminoadipate + 2-Oxoglutarate <=> 2-Oxoadipate + L-Glutamate (R01939, EC 2.6.1.39). Catalysed by 2-aminoadipate transaminase: CBP36_16635.
* L-Homoserine <=> L-Aspartate 4-semialdehyde. L-Homoserine + NAD+ <=> L-Aspartate 4-semialdehyde + NADH + H+ (R01773, EC 1.1.1.3). Catalysed by homoserine dehydrogenase: CBP36_14135.
* L-Homoserine <=> L-Aspartate 4-semialdehyde. L-Homoserine + NADP+ <=> L-Aspartate 4-semialdehyde + NADPH + H+ (R01775, EC 1.1.1.3). Catalysed by homoserine dehydrogenase: CBP36_14135.

This pathway is Lysine biosynthesis - Acidovorax carolinensis P4.
KEGG pathway acip00300
Class: Metabolism > Amino acid metabolism

## Modules complete in this genome
* Lysine biosynthesis, succinyl-DAP pathway, aspartate => lysine (M00016)
